One subsystem of B_fragilis_NCTC9343 (cumbof/muODE), a genome-scale metabolic model of an organism or community that the file does not name: 7 reactions and 5 genes.

1. L-Cysteine hydrogen-sulfide-lyase (deaminating; pyruvate-forming), EC 4.4.1.13
   H2O + L-Cysteine → Pyruvate + H+ + NH3 + H2S  (cytosol)
   Genes: NC_003228_3_1265 or NC_003228_3_2040 or NC_003228_3_3286 or NC_003228_3_3500 or NC_003228_3_868
   KEGG R00782; MetaNetX MNXR96994

2. L-Cystine L-Cysteine-lyase (deaminating), EC 4.4.1.13
   H2O + L-Cystine ⇌ Pyruvate + NH3 + Thiocysteine  (cytosol)
   Genes: NC_003228_3_1265 or NC_003228_3_2040 or NC_003228_3_3286 or NC_003228_3_3500 or NC_003228_3_868
   KEGG R02408; MetaNetX MNXR96943

3. Cystathionine L-homocysteine-lyase (deaminating), EC 4.4.1.13
   H2O + Cystathionine → Pyruvate + NH3 + Homocysteine  (cytosol)
   Genes: NC_003228_3_1265 or NC_003228_3_2040 or NC_003228_3_3286 or NC_003228_3_868

4. Selenocystathionine L-homocysteine-lyase (deaminating), EC 4.4.1.13
   H2O + Selenocystathionine → Pyruvate + NH3 + Selenohomocysteine  (cytosol)
   Genes: NC_003228_3_1265 or NC_003228_3_2040 or NC_003228_3_3286 or NC_003228_3_868
   KEGG R04941; MetaNetX MNXR104316

5. S-Alkyl-L-cysteine alkylthiol-lyase (deaminating), EC 4.4.1.13
   H+ + H2O + S-Alkyl-L-cysteine → Pyruvate + NH3 + Alkyl thiol  (cytosol)
   Genes: NC_003228_3_1265 or NC_003228_3_2040 or NC_003228_3_3286 or NC_003228_3_868
   KEGG R02953; MetaNetX MNXR107849

6. RS-CH2-CH(NH3+)COO- thiol-lyase (deaminating), EC 4.4.1.13
   H+ + H2O + S-Aryl-L-cysteine → Pyruvate + NH3 + RSH  (cytosol)
   Genes: NC_003228_3_1265 or NC_003228_3_2040 or NC_003228_3_3286 or NC_003228_3_868
   KEGG R03528; MetaNetX MNXR108231

7. L-cystathionine L-homocysteine-lyase (deaminating; pyruvate-forming), EC 4.4.1.13
   H2O + (2R)-2-azaniumyl-4-{[(2R)-2-azaniumyl-2-carboxylatoethyl]sulfanyl}butanoate → Pyruvate + NH3 + Homocysteine  (cytosol)
   Genes: NC_003228_3_1265 or NC_003228_3_2040 or NC_003228_3_3286 or NC_003228_3_868

Genes: NC_003228_3_1265, NC_003228_3_2040, NC_003228_3_3286, NC_003228_3_3500, NC_003228_3_868

Subsystem: S-(6-hydroxy-4-methylhexan-4-yl)-L-cysteinylglycine degradation